AGORA2 Streptococcus pneumoniae SP9 BS68: Pentose phosphate pathway
Organism: Streptococcus pneumoniae SP9 BS68
18 reactions and 16 genes.

1. 2-dehydro-3-deoxy-D-gluconate-6-phosphate (EDA_R), EC 4.1.2.14
   2-Dehydro-3-deoxy-D-gluconate 6-phosphate <-> Glyceraldehyde 3-phosphate + Pyruvate  (cytosol)
   Genes: 406558.6.1822_1.peg

2. 2-Deoxy-D-ribose-5-phosphate acetaldehyde-lyase (DRPAr), EC 4.1.2.4
   2-deoxy-D-ribose 5-phosphate(2-) <-> Acetaldehyde + Glyceraldehyde 3-phosphate  (cytosol)
   Genes: CGSSP9BS68_RS15190

3. Transketolase (TKT1), EC 2.2.1.1
   alpha-D-Ribose 5-phosphate + D-xylulose 5-phosphate(2-) <-> Glyceraldehyde 3-phosphate + Sedoheptulose 7-phosphate  (cytosol)
   Genes: 406558.6.196_42.peg or 406558.6.90_44.peg or 406558.6.91_43.peg

4. Transketolase (TKT2), EC 2.2.1.1
   D-Erythrose 4-phosphate + D-xylulose 5-phosphate(2-) <-> D-Fructose 6-phosphate + Glyceraldehyde 3-phosphate  (cytosol)
   Genes: 406558.6.196_42.peg or 406558.6.90_44.peg or 406558.6.91_43.peg

5. ATPSedoheptulose 7-phosphate 1-phosphotransferase (PFK_3), EC 2.7.1.11
   ATP + Sedoheptulose 7-phosphate -> ADP + H+ + Sedoheptulose 1,7-bisphosphate  (cytosol)
   Genes: CGSSP9BS68_RS17015

6. Sedoheptulose 1,7-bisphosphate D-glyceraldehyde-3-phosphate-lyase (FBA3), EC 4.1.2.13
   Sedoheptulose 1,7-bisphosphate <-> Dihydroxyacetone phosphate + D-Erythrose 4-phosphate  (cytosol)
   Genes: CGSSP9BS68_RS14340

7. beta-D-Glucose-6-phosphateNADP+ 1-oxoreductase (G6PBDH), EC 1.1.1.49
   beta-D-glucose 6-phosphate + NADP+ <-> 6-phospho-D-glucono-1,5-lactone + H+ + NADPH  (cytosol)
   Genes: 406558.6.1498_46.peg

8. 6-Phosphogluconolactonase (PGL), EC 3.1.1.31
   6-phospho-D-glucono-1,5-lactone + H2O -> 6-Phospho-D-gluconate + H+  (cytosol)
   Genes: 406558.6.556_32.peg

9. Phosphogluconate Dehydrogenase (GND), EC 1.1.1.351, 1.1.1.44
   6-Phospho-D-gluconate + NADP+ -> CO2 + NADPH + D-ribulose 5-phosphate(2-)  (cytosol)
   Genes: 406558.6.1908_18.peg or 406558.6.1909_18.peg

10. Ribulose 5-Phosphate 3-Epimerase (RPE), EC 5.1.3.1
   D-ribulose 5-phosphate(2-) <-> D-xylulose 5-phosphate(2-)  (cytosol)

11. Ribose-5-Phosphate Isomerase (RPI), EC 5.3.1.6
   alpha-D-Ribose 5-phosphate <-> D-ribulose 5-phosphate(2-)  (cytosol)
   Genes: CGSSP9BS68_RS15135

12. glucose 6-phosphate dehydrogenase (G6PDH2)
   D-Glucose 6-phosphate + NADP+ -> 6-phospho-D-glucono-1,5-lactone + H+ + NADPH  (cytosol)
   Genes: 406558.6.1498_46.peg

13. Phosphopentomutase (PPM), EC 5.4.2.-, 5.4.2.2, 5.4.2.7
   alpha-D-Ribose 1-phosphate <-> alpha-D-Ribose 5-phosphate  (cytosol)
   Genes: CGSSP9BS68_RS15140

14. Phosphoribosylpyrophosphate Synthetase (PRPPS), EC 2.7.6.1
   ATP + alpha-D-Ribose 5-phosphate <-> AMP + H+ + 5-Phospho-alpha-D-ribose 1-diphosphate  (cytosol)
   Genes: CGSSP9BS68_RS20965 or CGSSP9BS68_RS23270

15. L-ribulokinase (L-ribulose) (RBK_L1), EC 2.7.1.16
   ATP + L-Ribulose -> ADP + H+ + L-Ribulose 5-phosphate  (cytosol)

16. Xylitol Dehydrogenase (D-Xyulose-Forming) (XYLTD_Dr), EC 1.1.1.9
   NAD+ + xylitol <-> H+ + NADH + D-xylulose  (cytosol)
   Genes: CGSSP9BS68_RS20735

17. Xylulokinase (XYLK), EC 2.7.1.17
   ATP + D-xylulose -> ADP + H+ + D-xylulose 5-phosphate(2-)  (cytosol)

18. 2-Deoxy-D-Ribose 1-Phosphate 1, 5-Phosphomutase Ec:5.4.2.7 (r0570)
   2-Deoxy-D-ribose 1-phosphate <-> 2-deoxy-D-ribose 5-phosphate(2-)  (cytosol)
   Genes: CGSSP9BS68_RS15140

Genes: CGSSP9BS68_RS15190, 406558.6.1822_1.peg, CGSSP9BS68_RS14340, 406558.6.1498_46.peg, 406558.6.1908_18.peg, 406558.6.1909_18.peg, CGSSP9BS68_RS17015, 406558.6.556_32.peg, CGSSP9BS68_RS15140, CGSSP9BS68_RS20965, CGSSP9BS68_RS23270, CGSSP9BS68_RS15135, 406558.6.196_42.peg, 406558.6.90_44.peg, 406558.6.91_43.peg, CGSSP9BS68_RS20735